Terpenoid backbone biosynthesis in Dielma fastidiosa (metagenomic species pangenome msp_1264c)
Subsystem of Gut microbiome atlas model msp_1264c, a genome-scale metabolic model of Dielma fastidiosa (metagenomic species pangenome msp_1264c). It holds 9 reactions.
The model file names no subsystems; reactions are grouped by the subsystem or pathway that their identifiers have in BiGG, VMH, KEGG or MetaCyc, so a group may be only a fragment of its pathway.

- 2 NAD + CoA + Mevalonic acid ⇌ 2 NADH + 2 H+ + HMG-CoA in the cytosol. (R)-Mevalonate:NAD+ oxidoreductase (CoA-acetylating) (EC 1.1.1.88), no gene assigned.
- ATP + 5-phosphomevalonate ⇌ ADP + 5-diphosphomevalonate in the cytosol. ATP:(R)-5-phosphomevalonate phosphotransferase (EC 2.7.4.2), no gene assigned.
- ATP + 5-diphosphomevalonate → ADP + Phosphate + CO2 + Isopentenyldiphosphate in the cytosol. ATP:(R)-5-diphosphomevalonate carboxy-lyase (dehydrating) (EC 4.1.1.33), no gene assigned.
- Isopentenyldiphosphate + DMAPP → PPi + Geranyldiphosphate in the cytosol. Dimethylallyl-diphosphate:isopentenyl-diphosphate (EC 2.5.1.1, 2.5.1.10, 2.5.1.29), no gene assigned.
- Isopentenyldiphosphate + Geranyldiphosphate → PPi + Farnesyldiphosphate in the cytosol. Geranyl-diphosphate:isopentenyl-diphosphate geranyltrans-transferase (EC 2.5.1.1, 2.5.1.10, 2.5.1.29), no gene assigned.
- Isopentenyldiphosphate + Farnesyldiphosphate → PPi + Geranylgeranyl diphosphate in the cytosol. trans,trans-Farnesyl-diphosphate:isopentenyl-diphosphate (EC 2.5.1.29), no gene assigned.
- 7 Isopentenyldiphosphate + Farnesyldiphosphate → 7 PPi + all trans Decaprenyl diphosphate in the cytosol. decaprenyl synthase (EC 2.5.1.91), no gene assigned.
- CTP + 2-C-methyl-D-erythritol4-phosphate ⇌ PPi + 4--cytidine5-diphospho-2-C-methyl-D-erythritol in the cytosol. CTP: 2-C-Methyl-D-erythritol 4-phosphate cytidylyltransferase (EC 2.7.7.60), no gene assigned.
- CMP + 2-C-methyl-D-erythritol2-4-cyclodiphosphate → 2-phospho-4--cytidine5-diphospho-2-C-methyl-D-erythritol in the cytosol. 2-Phospho-4-(cytidine 5'-diphospho)-2-C-methyl-D-erythritol (EC 4.6.1.12), no gene assigned.